Reactions with no subsystem in Homo sapiens (part 3 of 18)
Subsystem of EC_HMR_wBiomass (SysBioChalmers/EnzymeConstrained_humanModels), a genome-scale metabolic model of Homo sapiens. It holds 5179 reactions.

reaction | equation | compartment | EC | gene rule | PMID
(No12) | pmet_HMR_5259 [lysosome] + 6.31313e-06 prot_P25774 [peroxisome] => 304 ADP [lysosome] + 63 alanine [lysosome] + 27 arginine [lysosome] + 17 asparagine [lysosome] + 36 aspartate [lysosome] + 35 cysteine [lysosome] + 62 glutamate [lysosome] + 20 glutamine [lysosome] + 13 glycine [lysosome] + 16 histidine [lysosome] + 9 isoleucine [lysosome] + 64 leucine [lysosome] + 60 lysine [lysosome] + 7 methionine [lysosome] + 35 phenylalanine [lysosome] + 304 Pi [lysosome] + 24 proline [lysosome] + 28 serine [lysosome] + 29 threonine [lysosome] + 2 tryptophan [lysosome] + 19 tyrosine [lysosome] + 43 valine [lysosome] | several | - | - | -
(No13) | pmet_HMR_5259 [lysosome] + 7.63126e-07 prot_P07858 [peroxisome] => 304 ADP [lysosome] + 63 alanine [lysosome] + 27 arginine [lysosome] + 17 asparagine [lysosome] + 36 aspartate [lysosome] + 35 cysteine [lysosome] + 62 glutamate [lysosome] + 20 glutamine [lysosome] + 13 glycine [lysosome] + 16 histidine [lysosome] + 9 isoleucine [lysosome] + 64 leucine [lysosome] + 60 lysine [lysosome] + 7 methionine [lysosome] + 35 phenylalanine [lysosome] + 304 Pi [lysosome] + 24 proline [lysosome] + 28 serine [lysosome] + 29 threonine [lysosome] + 2 tryptophan [lysosome] + 19 tyrosine [lysosome] + 43 valine [lysosome] | several | - | - | -
(No14) | pmet_HMR_5259 [lysosome] + 6.66773e-06 prot_Q5IS74 [peroxisome] => 304 ADP [lysosome] + 63 alanine [lysosome] + 27 arginine [lysosome] + 17 asparagine [lysosome] + 36 aspartate [lysosome] + 35 cysteine [lysosome] + 62 glutamate [lysosome] + 20 glutamine [lysosome] + 13 glycine [lysosome] + 16 histidine [lysosome] + 9 isoleucine [lysosome] + 64 leucine [lysosome] + 60 lysine [lysosome] + 7 methionine [lysosome] + 35 phenylalanine [lysosome] + 304 Pi [lysosome] + 24 proline [lysosome] + 28 serine [lysosome] + 29 threonine [lysosome] + 2 tryptophan [lysosome] + 19 tyrosine [lysosome] + 43 valine [lysosome] | several | - | - | -
(No15) | pmet_HMR_5259 [lysosome] + 7.63126e-07 prot_P56202 [peroxisome] => 304 ADP [lysosome] + 63 alanine [lysosome] + 27 arginine [lysosome] + 17 asparagine [lysosome] + 36 aspartate [lysosome] + 35 cysteine [lysosome] + 62 glutamate [lysosome] + 20 glutamine [lysosome] + 13 glycine [lysosome] + 16 histidine [lysosome] + 9 isoleucine [lysosome] + 64 leucine [lysosome] + 60 lysine [lysosome] + 7 methionine [lysosome] + 35 phenylalanine [lysosome] + 304 Pi [lysosome] + 24 proline [lysosome] + 28 serine [lysosome] + 29 threonine [lysosome] + 2 tryptophan [lysosome] + 19 tyrosine [lysosome] + 43 valine [lysosome] | several | - | - | -
(No16) | pmet_HMR_5259 [lysosome] + 9.57854e-05 prot_Q9UBX1 [peroxisome] => 304 ADP [lysosome] + 63 alanine [lysosome] + 27 arginine [lysosome] + 17 asparagine [lysosome] + 36 aspartate [lysosome] + 35 cysteine [lysosome] + 62 glutamate [lysosome] + 20 glutamine [lysosome] + 13 glycine [lysosome] + 16 histidine [lysosome] + 9 isoleucine [lysosome] + 64 leucine [lysosome] + 60 lysine [lysosome] + 7 methionine [lysosome] + 35 phenylalanine [lysosome] + 304 Pi [lysosome] + 24 proline [lysosome] + 28 serine [lysosome] + 29 threonine [lysosome] + 2 tryptophan [lysosome] + 19 tyrosine [lysosome] + 43 valine [lysosome] | several | - | - | -
(No17) | pmet_HMR_5259 [lysosome] + 7.71605e-07 prot_P14091 [peroxisome] => 304 ADP [lysosome] + 63 alanine [lysosome] + 27 arginine [lysosome] + 17 asparagine [lysosome] + 36 aspartate [lysosome] + 35 cysteine [lysosome] + 62 glutamate [lysosome] + 20 glutamine [lysosome] + 13 glycine [lysosome] + 16 histidine [lysosome] + 9 isoleucine [lysosome] + 64 leucine [lysosome] + 60 lysine [lysosome] + 7 methionine [lysosome] + 35 phenylalanine [lysosome] + 304 Pi [lysosome] + 24 proline [lysosome] + 28 serine [lysosome] + 29 threonine [lysosome] + 2 tryptophan [lysosome] + 19 tyrosine [lysosome] + 43 valine [lysosome] | several | - | - | -
(arm) | antichymotrypsin + 211 ATP + 211 H2O => pmet_HMR_5261 | lysosome | - | - | -
(No1) | 1.56318e-07 prot_P10619 [peroxisome] + pmet_HMR_5261 [lysosome] => 211 ADP [lysosome] + 34 alanine [lysosome] + 16 arginine [lysosome] + 19 asparagine [lysosome] + 25 aspartate [lysosome] + 3 cysteine [lysosome] + 29 glutamate [lysosome] + 17 glutamine [lysosome] + 16 glycine [lysosome] + 9 histidine [lysosome] + 20 isoleucine [lysosome] + 59 leucine [lysosome] + 26 lysine [lysosome] + 14 methionine [lysosome] + 25 phenylalanine [lysosome] + 211 Pi [lysosome] + 16 proline [lysosome] + 30 serine [lysosome] + 29 threonine [lysosome] + 3 tryptophan [lysosome] + 9 tyrosine [lysosome] + 24 valine [lysosome] | several | - | - | -
(No2) | 2.77778e-06 prot_P08311 [peroxisome] + pmet_HMR_5261 [lysosome] => 211 ADP [lysosome] + 34 alanine [lysosome] + 16 arginine [lysosome] + 19 asparagine [lysosome] + 25 aspartate [lysosome] + 3 cysteine [lysosome] + 29 glutamate [lysosome] + 17 glutamine [lysosome] + 16 glycine [lysosome] + 9 histidine [lysosome] + 20 isoleucine [lysosome] + 59 leucine [lysosome] + 26 lysine [lysosome] + 14 methionine [lysosome] + 25 phenylalanine [lysosome] + 211 Pi [lysosome] + 16 proline [lysosome] + 30 serine [lysosome] + 29 threonine [lysosome] + 3 tryptophan [lysosome] + 9 tyrosine [lysosome] + 24 valine [lysosome] | several | - | - | -
(No3) | 6.03865e-06 prot_Q99538 [peroxisome] + pmet_HMR_5261 [lysosome] => 211 ADP [lysosome] + 34 alanine [lysosome] + 16 arginine [lysosome] + 19 asparagine [lysosome] + 25 aspartate [lysosome] + 3 cysteine [lysosome] + 29 glutamate [lysosome] + 17 glutamine [lysosome] + 16 glycine [lysosome] + 9 histidine [lysosome] + 20 isoleucine [lysosome] + 59 leucine [lysosome] + 26 lysine [lysosome] + 14 methionine [lysosome] + 25 phenylalanine [lysosome] + 211 Pi [lysosome] + 16 proline [lysosome] + 30 serine [lysosome] + 29 threonine [lysosome] + 3 tryptophan [lysosome] + 9 tyrosine [lysosome] + 24 valine [lysosome] | several | - | - | -
(No4) | 4.56871e-05 prot_Q9UBR2 [peroxisome] + pmet_HMR_5261 [lysosome] => 211 ADP [lysosome] + 34 alanine [lysosome] + 16 arginine [lysosome] + 19 asparagine [lysosome] + 25 aspartate [lysosome] + 3 cysteine [lysosome] + 29 glutamate [lysosome] + 17 glutamine [lysosome] + 16 glycine [lysosome] + 9 histidine [lysosome] + 20 isoleucine [lysosome] + 59 leucine [lysosome] + 26 lysine [lysosome] + 14 methionine [lysosome] + 25 phenylalanine [lysosome] + 211 Pi [lysosome] + 16 proline [lysosome] + 30 serine [lysosome] + 29 threonine [lysosome] + 3 tryptophan [lysosome] + 9 tyrosine [lysosome] + 24 valine [lysosome] | several | - | - | -
(No5) | 0.000109794 prot_P09668 [peroxisome] + pmet_HMR_5261 [lysosome] => 211 ADP [lysosome] + 34 alanine [lysosome] + 16 arginine [lysosome] + 19 asparagine [lysosome] + 25 aspartate [lysosome] + 3 cysteine [lysosome] + 29 glutamate [lysosome] + 17 glutamine [lysosome] + 16 glycine [lysosome] + 9 histidine [lysosome] + 20 isoleucine [lysosome] + 59 leucine [lysosome] + 26 lysine [lysosome] + 14 methionine [lysosome] + 25 phenylalanine [lysosome] + 211 Pi [lysosome] + 16 proline [lysosome] + 30 serine [lysosome] + 29 threonine [lysosome] + 3 tryptophan [lysosome] + 9 tyrosine [lysosome] + 24 valine [lysosome] | several | - | - | -
(No6) | 1.02881e-05 prot_P53634 [peroxisome] + pmet_HMR_5261 [lysosome] => 211 ADP [lysosome] + 34 alanine [lysosome] + 16 arginine [lysosome] + 19 asparagine [lysosome] + 25 aspartate [lysosome] + 3 cysteine [lysosome] + 29 glutamate [lysosome] + 17 glutamine [lysosome] + 16 glycine [lysosome] + 9 histidine [lysosome] + 20 isoleucine [lysosome] + 59 leucine [lysosome] + 26 lysine [lysosome] + 14 methionine [lysosome] + 25 phenylalanine [lysosome] + 211 Pi [lysosome] + 16 proline [lysosome] + 30 serine [lysosome] + 29 threonine [lysosome] + 3 tryptophan [lysosome] + 9 tyrosine [lysosome] + 24 valine [lysosome] | several | - | - | -
(No7) | 8.84643e-06 prot_P07339 [peroxisome] + pmet_HMR_5261 [lysosome] => 211 ADP [lysosome] + 34 alanine [lysosome] + 16 arginine [lysosome] + 19 asparagine [lysosome] + 25 aspartate [lysosome] + 3 cysteine [lysosome] + 29 glutamate [lysosome] + 17 glutamine [lysosome] + 16 glycine [lysosome] + 9 histidine [lysosome] + 20 isoleucine [lysosome] + 59 leucine [lysosome] + 26 lysine [lysosome] + 14 methionine [lysosome] + 25 phenylalanine [lysosome] + 211 Pi [lysosome] + 16 proline [lysosome] + 30 serine [lysosome] + 29 threonine [lysosome] + 3 tryptophan [lysosome] + 9 tyrosine [lysosome] + 24 valine [lysosome] | several | - | - | -
(No8) | 7.71605e-07 prot_O96009 [peroxisome] + pmet_HMR_5261 [lysosome] => 211 ADP [lysosome] + 34 alanine [lysosome] + 16 arginine [lysosome] + 19 asparagine [lysosome] + 25 aspartate [lysosome] + 3 cysteine [lysosome] + 29 glutamate [lysosome] + 17 glutamine [lysosome] + 16 glycine [lysosome] + 9 histidine [lysosome] + 20 isoleucine [lysosome] + 59 leucine [lysosome] + 26 lysine [lysosome] + 14 methionine [lysosome] + 25 phenylalanine [lysosome] + 211 Pi [lysosome] + 16 proline [lysosome] + 30 serine [lysosome] + 29 threonine [lysosome] + 3 tryptophan [lysosome] + 9 tyrosine [lysosome] + 24 valine [lysosome] | several | - | - | -
(No9) | 5.55556e-06 prot_P07711 [peroxisome] + pmet_HMR_5261 [lysosome] => 211 ADP [lysosome] + 34 alanine [lysosome] + 16 arginine [lysosome] + 19 asparagine [lysosome] + 25 aspartate [lysosome] + 3 cysteine [lysosome] + 29 glutamate [lysosome] + 17 glutamine [lysosome] + 16 glycine [lysosome] + 9 histidine [lysosome] + 20 isoleucine [lysosome] + 59 leucine [lysosome] + 26 lysine [lysosome] + 14 methionine [lysosome] + 25 phenylalanine [lysosome] + 211 Pi [lysosome] + 16 proline [lysosome] + 30 serine [lysosome] + 29 threonine [lysosome] + 3 tryptophan [lysosome] + 9 tyrosine [lysosome] + 24 valine [lysosome] | several | - | - | -
(No10) | 1.78063e-06 prot_O60911 [peroxisome] + pmet_HMR_5261 [lysosome] => 211 ADP [lysosome] + 34 alanine [lysosome] + 16 arginine [lysosome] + 19 asparagine [lysosome] + 25 aspartate [lysosome] + 3 cysteine [lysosome] + 29 glutamate [lysosome] + 17 glutamine [lysosome] + 16 glycine [lysosome] + 9 histidine [lysosome] + 20 isoleucine [lysosome] + 59 leucine [lysosome] + 26 lysine [lysosome] + 14 methionine [lysosome] + 25 phenylalanine [lysosome] + 211 Pi [lysosome] + 16 proline [lysosome] + 30 serine [lysosome] + 29 threonine [lysosome] + 3 tryptophan [lysosome] + 9 tyrosine [lysosome] + 24 valine [lysosome] | several | - | - | -
(No11) | 3.0525e-06 prot_P43235 [peroxisome] + pmet_HMR_5261 [lysosome] => 211 ADP [lysosome] + 34 alanine [lysosome] + 16 arginine [lysosome] + 19 asparagine [lysosome] + 25 aspartate [lysosome] + 3 cysteine [lysosome] + 29 glutamate [lysosome] + 17 glutamine [lysosome] + 16 glycine [lysosome] + 9 histidine [lysosome] + 20 isoleucine [lysosome] + 59 leucine [lysosome] + 26 lysine [lysosome] + 14 methionine [lysosome] + 25 phenylalanine [lysosome] + 211 Pi [lysosome] + 16 proline [lysosome] + 30 serine [lysosome] + 29 threonine [lysosome] + 3 tryptophan [lysosome] + 9 tyrosine [lysosome] + 24 valine [lysosome] | several | - | - | -
(No12) | 6.31313e-06 prot_P25774 [peroxisome] + pmet_HMR_5261 [lysosome] => 211 ADP [lysosome] + 34 alanine [lysosome] + 16 arginine [lysosome] + 19 asparagine [lysosome] + 25 aspartate [lysosome] + 3 cysteine [lysosome] + 29 glutamate [lysosome] + 17 glutamine [lysosome] + 16 glycine [lysosome] + 9 histidine [lysosome] + 20 isoleucine [lysosome] + 59 leucine [lysosome] + 26 lysine [lysosome] + 14 methionine [lysosome] + 25 phenylalanine [lysosome] + 211 Pi [lysosome] + 16 proline [lysosome] + 30 serine [lysosome] + 29 threonine [lysosome] + 3 tryptophan [lysosome] + 9 tyrosine [lysosome] + 24 valine [lysosome] | several | - | - | -
(No13) | 7.63126e-07 prot_P07858 [peroxisome] + pmet_HMR_5261 [lysosome] => 211 ADP [lysosome] + 34 alanine [lysosome] + 16 arginine [lysosome] + 19 asparagine [lysosome] + 25 aspartate [lysosome] + 3 cysteine [lysosome] + 29 glutamate [lysosome] + 17 glutamine [lysosome] + 16 glycine [lysosome] + 9 histidine [lysosome] + 20 isoleucine [lysosome] + 59 leucine [lysosome] + 26 lysine [lysosome] + 14 methionine [lysosome] + 25 phenylalanine [lysosome] + 211 Pi [lysosome] + 16 proline [lysosome] + 30 serine [lysosome] + 29 threonine [lysosome] + 3 tryptophan [lysosome] + 9 tyrosine [lysosome] + 24 valine [lysosome] | several | - | - | -
(No14) | 6.66773e-06 prot_Q5IS74 [peroxisome] + pmet_HMR_5261 [lysosome] => 211 ADP [lysosome] + 34 alanine [lysosome] + 16 arginine [lysosome] + 19 asparagine [lysosome] + 25 aspartate [lysosome] + 3 cysteine [lysosome] + 29 glutamate [lysosome] + 17 glutamine [lysosome] + 16 glycine [lysosome] + 9 histidine [lysosome] + 20 isoleucine [lysosome] + 59 leucine [lysosome] + 26 lysine [lysosome] + 14 methionine [lysosome] + 25 phenylalanine [lysosome] + 211 Pi [lysosome] + 16 proline [lysosome] + 30 serine [lysosome] + 29 threonine [lysosome] + 3 tryptophan [lysosome] + 9 tyrosine [lysosome] + 24 valine [lysosome] | several | - | - | -
(No15) | 7.63126e-07 prot_P56202 [peroxisome] + pmet_HMR_5261 [lysosome] => 211 ADP [lysosome] + 34 alanine [lysosome] + 16 arginine [lysosome] + 19 asparagine [lysosome] + 25 aspartate [lysosome] + 3 cysteine [lysosome] + 29 glutamate [lysosome] + 17 glutamine [lysosome] + 16 glycine [lysosome] + 9 histidine [lysosome] + 20 isoleucine [lysosome] + 59 leucine [lysosome] + 26 lysine [lysosome] + 14 methionine [lysosome] + 25 phenylalanine [lysosome] + 211 Pi [lysosome] + 16 proline [lysosome] + 30 serine [lysosome] + 29 threonine [lysosome] + 3 tryptophan [lysosome] + 9 tyrosine [lysosome] + 24 valine [lysosome] | several | - | - | -
(No16) | 9.57854e-05 prot_Q9UBX1 [peroxisome] + pmet_HMR_5261 [lysosome] => 211 ADP [lysosome] + 34 alanine [lysosome] + 16 arginine [lysosome] + 19 asparagine [lysosome] + 25 aspartate [lysosome] + 3 cysteine [lysosome] + 29 glutamate [lysosome] + 17 glutamine [lysosome] + 16 glycine [lysosome] + 9 histidine [lysosome] + 20 isoleucine [lysosome] + 59 leucine [lysosome] + 26 lysine [lysosome] + 14 methionine [lysosome] + 25 phenylalanine [lysosome] + 211 Pi [lysosome] + 16 proline [lysosome] + 30 serine [lysosome] + 29 threonine [lysosome] + 3 tryptophan [lysosome] + 9 tyrosine [lysosome] + 24 valine [lysosome] | several | - | - | -
(No17) | 7.71605e-07 prot_P14091 [peroxisome] + pmet_HMR_5261 [lysosome] => 211 ADP [lysosome] + 34 alanine [lysosome] + 16 arginine [lysosome] + 19 asparagine [lysosome] + 25 aspartate [lysosome] + 3 cysteine [lysosome] + 29 glutamate [lysosome] + 17 glutamine [lysosome] + 16 glycine [lysosome] + 9 histidine [lysosome] + 20 isoleucine [lysosome] + 59 leucine [lysosome] + 26 lysine [lysosome] + 14 methionine [lysosome] + 25 phenylalanine [lysosome] + 211 Pi [lysosome] + 16 proline [lysosome] + 30 serine [lysosome] + 29 threonine [lysosome] + 3 tryptophan [lysosome] + 9 tyrosine [lysosome] + 24 valine [lysosome] | several | - | - | -
(arm) | antitrypsin + 209 ATP + 209 H2O => pmet_HMR_5263 | lysosome | - | - | -
(No1) | 1.56318e-07 prot_P10619 [peroxisome] + pmet_HMR_5263 [lysosome] => 209 ADP [lysosome] + 26 alanine [lysosome] + 7 arginine [lysosome] + 19 asparagine [lysosome] + 24 aspartate [lysosome] + 3 cysteine [lysosome] + 32 glutamate [lysosome] + 18 glutamine [lysosome] + 24 glycine [lysosome] + 13 histidine [lysosome] + 20 isoleucine [lysosome] + 51 leucine [lysosome] + 34 lysine [lysosome] + 10 methionine [lysosome] + 27 phenylalanine [lysosome] + 209 Pi [lysosome] + 19 proline [lysosome] + 25 serine [lysosome] + 30 threonine [lysosome] + 3 tryptophan [lysosome] + 6 tyrosine [lysosome] + 27 valine [lysosome] | several | - | - | -
(No2) | 2.77778e-06 prot_P08311 [peroxisome] + pmet_HMR_5263 [lysosome] => 209 ADP [lysosome] + 26 alanine [lysosome] + 7 arginine [lysosome] + 19 asparagine [lysosome] + 24 aspartate [lysosome] + 3 cysteine [lysosome] + 32 glutamate [lysosome] + 18 glutamine [lysosome] + 24 glycine [lysosome] + 13 histidine [lysosome] + 20 isoleucine [lysosome] + 51 leucine [lysosome] + 34 lysine [lysosome] + 10 methionine [lysosome] + 27 phenylalanine [lysosome] + 209 Pi [lysosome] + 19 proline [lysosome] + 25 serine [lysosome] + 30 threonine [lysosome] + 3 tryptophan [lysosome] + 6 tyrosine [lysosome] + 27 valine [lysosome] | several | - | - | -
(No3) | 6.03865e-06 prot_Q99538 [peroxisome] + pmet_HMR_5263 [lysosome] => 209 ADP [lysosome] + 26 alanine [lysosome] + 7 arginine [lysosome] + 19 asparagine [lysosome] + 24 aspartate [lysosome] + 3 cysteine [lysosome] + 32 glutamate [lysosome] + 18 glutamine [lysosome] + 24 glycine [lysosome] + 13 histidine [lysosome] + 20 isoleucine [lysosome] + 51 leucine [lysosome] + 34 lysine [lysosome] + 10 methionine [lysosome] + 27 phenylalanine [lysosome] + 209 Pi [lysosome] + 19 proline [lysosome] + 25 serine [lysosome] + 30 threonine [lysosome] + 3 tryptophan [lysosome] + 6 tyrosine [lysosome] + 27 valine [lysosome] | several | - | - | -
(No4) | 4.56871e-05 prot_Q9UBR2 [peroxisome] + pmet_HMR_5263 [lysosome] => 209 ADP [lysosome] + 26 alanine [lysosome] + 7 arginine [lysosome] + 19 asparagine [lysosome] + 24 aspartate [lysosome] + 3 cysteine [lysosome] + 32 glutamate [lysosome] + 18 glutamine [lysosome] + 24 glycine [lysosome] + 13 histidine [lysosome] + 20 isoleucine [lysosome] + 51 leucine [lysosome] + 34 lysine [lysosome] + 10 methionine [lysosome] + 27 phenylalanine [lysosome] + 209 Pi [lysosome] + 19 proline [lysosome] + 25 serine [lysosome] + 30 threonine [lysosome] + 3 tryptophan [lysosome] + 6 tyrosine [lysosome] + 27 valine [lysosome] | several | - | - | -
(No5) | 0.000109794 prot_P09668 [peroxisome] + pmet_HMR_5263 [lysosome] => 209 ADP [lysosome] + 26 alanine [lysosome] + 7 arginine [lysosome] + 19 asparagine [lysosome] + 24 aspartate [lysosome] + 3 cysteine [lysosome] + 32 glutamate [lysosome] + 18 glutamine [lysosome] + 24 glycine [lysosome] + 13 histidine [lysosome] + 20 isoleucine [lysosome] + 51 leucine [lysosome] + 34 lysine [lysosome] + 10 methionine [lysosome] + 27 phenylalanine [lysosome] + 209 Pi [lysosome] + 19 proline [lysosome] + 25 serine [lysosome] + 30 threonine [lysosome] + 3 tryptophan [lysosome] + 6 tyrosine [lysosome] + 27 valine [lysosome] | several | - | - | -
(No6) | 1.02881e-05 prot_P53634 [peroxisome] + pmet_HMR_5263 [lysosome] => 209 ADP [lysosome] + 26 alanine [lysosome] + 7 arginine [lysosome] + 19 asparagine [lysosome] + 24 aspartate [lysosome] + 3 cysteine [lysosome] + 32 glutamate [lysosome] + 18 glutamine [lysosome] + 24 glycine [lysosome] + 13 histidine [lysosome] + 20 isoleucine [lysosome] + 51 leucine [lysosome] + 34 lysine [lysosome] + 10 methionine [lysosome] + 27 phenylalanine [lysosome] + 209 Pi [lysosome] + 19 proline [lysosome] + 25 serine [lysosome] + 30 threonine [lysosome] + 3 tryptophan [lysosome] + 6 tyrosine [lysosome] + 27 valine [lysosome] | several | - | - | -
(No7) | 8.84643e-06 prot_P07339 [peroxisome] + pmet_HMR_5263 [lysosome] => 209 ADP [lysosome] + 26 alanine [lysosome] + 7 arginine [lysosome] + 19 asparagine [lysosome] + 24 aspartate [lysosome] + 3 cysteine [lysosome] + 32 glutamate [lysosome] + 18 glutamine [lysosome] + 24 glycine [lysosome] + 13 histidine [lysosome] + 20 isoleucine [lysosome] + 51 leucine [lysosome] + 34 lysine [lysosome] + 10 methionine [lysosome] + 27 phenylalanine [lysosome] + 209 Pi [lysosome] + 19 proline [lysosome] + 25 serine [lysosome] + 30 threonine [lysosome] + 3 tryptophan [lysosome] + 6 tyrosine [lysosome] + 27 valine [lysosome] | several | - | - | -
(No8) | 7.71605e-07 prot_O96009 [peroxisome] + pmet_HMR_5263 [lysosome] => 209 ADP [lysosome] + 26 alanine [lysosome] + 7 arginine [lysosome] + 19 asparagine [lysosome] + 24 aspartate [lysosome] + 3 cysteine [lysosome] + 32 glutamate [lysosome] + 18 glutamine [lysosome] + 24 glycine [lysosome] + 13 histidine [lysosome] + 20 isoleucine [lysosome] + 51 leucine [lysosome] + 34 lysine [lysosome] + 10 methionine [lysosome] + 27 phenylalanine [lysosome] + 209 Pi [lysosome] + 19 proline [lysosome] + 25 serine [lysosome] + 30 threonine [lysosome] + 3 tryptophan [lysosome] + 6 tyrosine [lysosome] + 27 valine [lysosome] | several | - | - | -
(No9) | 5.55556e-06 prot_P07711 [peroxisome] + pmet_HMR_5263 [lysosome] => 209 ADP [lysosome] + 26 alanine [lysosome] + 7 arginine [lysosome] + 19 asparagine [lysosome] + 24 aspartate [lysosome] + 3 cysteine [lysosome] + 32 glutamate [lysosome] + 18 glutamine [lysosome] + 24 glycine [lysosome] + 13 histidine [lysosome] + 20 isoleucine [lysosome] + 51 leucine [lysosome] + 34 lysine [lysosome] + 10 methionine [lysosome] + 27 phenylalanine [lysosome] + 209 Pi [lysosome] + 19 proline [lysosome] + 25 serine [lysosome] + 30 threonine [lysosome] + 3 tryptophan [lysosome] + 6 tyrosine [lysosome] + 27 valine [lysosome] | several | - | - | -
(No10) | 1.78063e-06 prot_O60911 [peroxisome] + pmet_HMR_5263 [lysosome] => 209 ADP [lysosome] + 26 alanine [lysosome] + 7 arginine [lysosome] + 19 asparagine [lysosome] + 24 aspartate [lysosome] + 3 cysteine [lysosome] + 32 glutamate [lysosome] + 18 glutamine [lysosome] + 24 glycine [lysosome] + 13 histidine [lysosome] + 20 isoleucine [lysosome] + 51 leucine [lysosome] + 34 lysine [lysosome] + 10 methionine [lysosome] + 27 phenylalanine [lysosome] + 209 Pi [lysosome] + 19 proline [lysosome] + 25 serine [lysosome] + 30 threonine [lysosome] + 3 tryptophan [lysosome] + 6 tyrosine [lysosome] + 27 valine [lysosome] | several | - | - | -
(No11) | 3.0525e-06 prot_P43235 [peroxisome] + pmet_HMR_5263 [lysosome] => 209 ADP [lysosome] + 26 alanine [lysosome] + 7 arginine [lysosome] + 19 asparagine [lysosome] + 24 aspartate [lysosome] + 3 cysteine [lysosome] + 32 glutamate [lysosome] + 18 glutamine [lysosome] + 24 glycine [lysosome] + 13 histidine [lysosome] + 20 isoleucine [lysosome] + 51 leucine [lysosome] + 34 lysine [lysosome] + 10 methionine [lysosome] + 27 phenylalanine [lysosome] + 209 Pi [lysosome] + 19 proline [lysosome] + 25 serine [lysosome] + 30 threonine [lysosome] + 3 tryptophan [lysosome] + 6 tyrosine [lysosome] + 27 valine [lysosome] | several | - | - | -
(No12) | 6.31313e-06 prot_P25774 [peroxisome] + pmet_HMR_5263 [lysosome] => 209 ADP [lysosome] + 26 alanine [lysosome] + 7 arginine [lysosome] + 19 asparagine [lysosome] + 24 aspartate [lysosome] + 3 cysteine [lysosome] + 32 glutamate [lysosome] + 18 glutamine [lysosome] + 24 glycine [lysosome] + 13 histidine [lysosome] + 20 isoleucine [lysosome] + 51 leucine [lysosome] + 34 lysine [lysosome] + 10 methionine [lysosome] + 27 phenylalanine [lysosome] + 209 Pi [lysosome] + 19 proline [lysosome] + 25 serine [lysosome] + 30 threonine [lysosome] + 3 tryptophan [lysosome] + 6 tyrosine [lysosome] + 27 valine [lysosome] | several | - | - | -
(No13) | 7.63126e-07 prot_P07858 [peroxisome] + pmet_HMR_5263 [lysosome] => 209 ADP [lysosome] + 26 alanine [lysosome] + 7 arginine [lysosome] + 19 asparagine [lysosome] + 24 aspartate [lysosome] + 3 cysteine [lysosome] + 32 glutamate [lysosome] + 18 glutamine [lysosome] + 24 glycine [lysosome] + 13 histidine [lysosome] + 20 isoleucine [lysosome] + 51 leucine [lysosome] + 34 lysine [lysosome] + 10 methionine [lysosome] + 27 phenylalanine [lysosome] + 209 Pi [lysosome] + 19 proline [lysosome] + 25 serine [lysosome] + 30 threonine [lysosome] + 3 tryptophan [lysosome] + 6 tyrosine [lysosome] + 27 valine [lysosome] | several | - | - | -
(No14) | 6.66773e-06 prot_Q5IS74 [peroxisome] + pmet_HMR_5263 [lysosome] => 209 ADP [lysosome] + 26 alanine [lysosome] + 7 arginine [lysosome] + 19 asparagine [lysosome] + 24 aspartate [lysosome] + 3 cysteine [lysosome] + 32 glutamate [lysosome] + 18 glutamine [lysosome] + 24 glycine [lysosome] + 13 histidine [lysosome] + 20 isoleucine [lysosome] + 51 leucine [lysosome] + 34 lysine [lysosome] + 10 methionine [lysosome] + 27 phenylalanine [lysosome] + 209 Pi [lysosome] + 19 proline [lysosome] + 25 serine [lysosome] + 30 threonine [lysosome] + 3 tryptophan [lysosome] + 6 tyrosine [lysosome] + 27 valine [lysosome] | several | - | - | -
(No15) | 7.63126e-07 prot_P56202 [peroxisome] + pmet_HMR_5263 [lysosome] => 209 ADP [lysosome] + 26 alanine [lysosome] + 7 arginine [lysosome] + 19 asparagine [lysosome] + 24 aspartate [lysosome] + 3 cysteine [lysosome] + 32 glutamate [lysosome] + 18 glutamine [lysosome] + 24 glycine [lysosome] + 13 histidine [lysosome] + 20 isoleucine [lysosome] + 51 leucine [lysosome] + 34 lysine [lysosome] + 10 methionine [lysosome] + 27 phenylalanine [lysosome] + 209 Pi [lysosome] + 19 proline [lysosome] + 25 serine [lysosome] + 30 threonine [lysosome] + 3 tryptophan [lysosome] + 6 tyrosine [lysosome] + 27 valine [lysosome] | several | - | - | -
(No16) | 9.57854e-05 prot_Q9UBX1 [peroxisome] + pmet_HMR_5263 [lysosome] => 209 ADP [lysosome] + 26 alanine [lysosome] + 7 arginine [lysosome] + 19 asparagine [lysosome] + 24 aspartate [lysosome] + 3 cysteine [lysosome] + 32 glutamate [lysosome] + 18 glutamine [lysosome] + 24 glycine [lysosome] + 13 histidine [lysosome] + 20 isoleucine [lysosome] + 51 leucine [lysosome] + 34 lysine [lysosome] + 10 methionine [lysosome] + 27 phenylalanine [lysosome] + 209 Pi [lysosome] + 19 proline [lysosome] + 25 serine [lysosome] + 30 threonine [lysosome] + 3 tryptophan [lysosome] + 6 tyrosine [lysosome] + 27 valine [lysosome] | several | - | - | -
(No17) | 7.71605e-07 prot_P14091 [peroxisome] + pmet_HMR_5263 [lysosome] => 209 ADP [lysosome] + 26 alanine [lysosome] + 7 arginine [lysosome] + 19 asparagine [lysosome] + 24 aspartate [lysosome] + 3 cysteine [lysosome] + 32 glutamate [lysosome] + 18 glutamine [lysosome] + 24 glycine [lysosome] + 13 histidine [lysosome] + 20 isoleucine [lysosome] + 51 leucine [lysosome] + 34 lysine [lysosome] + 10 methionine [lysosome] + 27 phenylalanine [lysosome] + 209 Pi [lysosome] + 19 proline [lysosome] + 25 serine [lysosome] + 30 threonine [lysosome] + 3 tryptophan [lysosome] + 6 tyrosine [lysosome] + 27 valine [lysosome] | several | - | - | -
(arm) | apoB100 + 2280 ATP + 2280 H2O => pmet_HMR_5265 | lysosome | - | - | -
(No1) | 1.56318e-07 prot_P10619 [peroxisome] + pmet_HMR_5265 [lysosome] => 2280 ADP [lysosome] + 275 alanine [lysosome] + 150 arginine [lysosome] + 247 asparagine [lysosome] + 233 aspartate [lysosome] + 25 cysteine [lysosome] + 298 glutamate [lysosome] + 230 glutamine [lysosome] + 207 glycine [lysosome] + 115 histidine [lysosome] + 285 isoleucine [lysosome] + 533 leucine [lysosome] + 357 lysine [lysosome] + 79 methionine [lysosome] + 224 phenylalanine [lysosome] + 2280 Pi [lysosome] + 171 proline [lysosome] + 392 serine [lysosome] + 300 threonine [lysosome] + 37 tryptophan [lysosome] + 151 tyrosine [lysosome] + 252 valine [lysosome] | several | - | - | -
(No2) | 2.77778e-06 prot_P08311 [peroxisome] + pmet_HMR_5265 [lysosome] => 2280 ADP [lysosome] + 275 alanine [lysosome] + 150 arginine [lysosome] + 247 asparagine [lysosome] + 233 aspartate [lysosome] + 25 cysteine [lysosome] + 298 glutamate [lysosome] + 230 glutamine [lysosome] + 207 glycine [lysosome] + 115 histidine [lysosome] + 285 isoleucine [lysosome] + 533 leucine [lysosome] + 357 lysine [lysosome] + 79 methionine [lysosome] + 224 phenylalanine [lysosome] + 2280 Pi [lysosome] + 171 proline [lysosome] + 392 serine [lysosome] + 300 threonine [lysosome] + 37 tryptophan [lysosome] + 151 tyrosine [lysosome] + 252 valine [lysosome] | several | - | - | -
(No3) | 6.03865e-06 prot_Q99538 [peroxisome] + pmet_HMR_5265 [lysosome] => 2280 ADP [lysosome] + 275 alanine [lysosome] + 150 arginine [lysosome] + 247 asparagine [lysosome] + 233 aspartate [lysosome] + 25 cysteine [lysosome] + 298 glutamate [lysosome] + 230 glutamine [lysosome] + 207 glycine [lysosome] + 115 histidine [lysosome] + 285 isoleucine [lysosome] + 533 leucine [lysosome] + 357 lysine [lysosome] + 79 methionine [lysosome] + 224 phenylalanine [lysosome] + 2280 Pi [lysosome] + 171 proline [lysosome] + 392 serine [lysosome] + 300 threonine [lysosome] + 37 tryptophan [lysosome] + 151 tyrosine [lysosome] + 252 valine [lysosome] | several | - | - | -
(No4) | 4.56871e-05 prot_Q9UBR2 [peroxisome] + pmet_HMR_5265 [lysosome] => 2280 ADP [lysosome] + 275 alanine [lysosome] + 150 arginine [lysosome] + 247 asparagine [lysosome] + 233 aspartate [lysosome] + 25 cysteine [lysosome] + 298 glutamate [lysosome] + 230 glutamine [lysosome] + 207 glycine [lysosome] + 115 histidine [lysosome] + 285 isoleucine [lysosome] + 533 leucine [lysosome] + 357 lysine [lysosome] + 79 methionine [lysosome] + 224 phenylalanine [lysosome] + 2280 Pi [lysosome] + 171 proline [lysosome] + 392 serine [lysosome] + 300 threonine [lysosome] + 37 tryptophan [lysosome] + 151 tyrosine [lysosome] + 252 valine [lysosome] | several | - | - | -
(No5) | 0.000109794 prot_P09668 [peroxisome] + pmet_HMR_5265 [lysosome] => 2280 ADP [lysosome] + 275 alanine [lysosome] + 150 arginine [lysosome] + 247 asparagine [lysosome] + 233 aspartate [lysosome] + 25 cysteine [lysosome] + 298 glutamate [lysosome] + 230 glutamine [lysosome] + 207 glycine [lysosome] + 115 histidine [lysosome] + 285 isoleucine [lysosome] + 533 leucine [lysosome] + 357 lysine [lysosome] + 79 methionine [lysosome] + 224 phenylalanine [lysosome] + 2280 Pi [lysosome] + 171 proline [lysosome] + 392 serine [lysosome] + 300 threonine [lysosome] + 37 tryptophan [lysosome] + 151 tyrosine [lysosome] + 252 valine [lysosome] | several | - | - | -
(No6) | 1.02881e-05 prot_P53634 [peroxisome] + pmet_HMR_5265 [lysosome] => 2280 ADP [lysosome] + 275 alanine [lysosome] + 150 arginine [lysosome] + 247 asparagine [lysosome] + 233 aspartate [lysosome] + 25 cysteine [lysosome] + 298 glutamate [lysosome] + 230 glutamine [lysosome] + 207 glycine [lysosome] + 115 histidine [lysosome] + 285 isoleucine [lysosome] + 533 leucine [lysosome] + 357 lysine [lysosome] + 79 methionine [lysosome] + 224 phenylalanine [lysosome] + 2280 Pi [lysosome] + 171 proline [lysosome] + 392 serine [lysosome] + 300 threonine [lysosome] + 37 tryptophan [lysosome] + 151 tyrosine [lysosome] + 252 valine [lysosome] | several | - | - | -
(No7) | 8.84643e-06 prot_P07339 [peroxisome] + pmet_HMR_5265 [lysosome] => 2280 ADP [lysosome] + 275 alanine [lysosome] + 150 arginine [lysosome] + 247 asparagine [lysosome] + 233 aspartate [lysosome] + 25 cysteine [lysosome] + 298 glutamate [lysosome] + 230 glutamine [lysosome] + 207 glycine [lysosome] + 115 histidine [lysosome] + 285 isoleucine [lysosome] + 533 leucine [lysosome] + 357 lysine [lysosome] + 79 methionine [lysosome] + 224 phenylalanine [lysosome] + 2280 Pi [lysosome] + 171 proline [lysosome] + 392 serine [lysosome] + 300 threonine [lysosome] + 37 tryptophan [lysosome] + 151 tyrosine [lysosome] + 252 valine [lysosome] | several | - | - | -
(No8) | 7.71605e-07 prot_O96009 [peroxisome] + pmet_HMR_5265 [lysosome] => 2280 ADP [lysosome] + 275 alanine [lysosome] + 150 arginine [lysosome] + 247 asparagine [lysosome] + 233 aspartate [lysosome] + 25 cysteine [lysosome] + 298 glutamate [lysosome] + 230 glutamine [lysosome] + 207 glycine [lysosome] + 115 histidine [lysosome] + 285 isoleucine [lysosome] + 533 leucine [lysosome] + 357 lysine [lysosome] + 79 methionine [lysosome] + 224 phenylalanine [lysosome] + 2280 Pi [lysosome] + 171 proline [lysosome] + 392 serine [lysosome] + 300 threonine [lysosome] + 37 tryptophan [lysosome] + 151 tyrosine [lysosome] + 252 valine [lysosome] | several | - | - | -
(No9) | 5.55556e-06 prot_P07711 [peroxisome] + pmet_HMR_5265 [lysosome] => 2280 ADP [lysosome] + 275 alanine [lysosome] + 150 arginine [lysosome] + 247 asparagine [lysosome] + 233 aspartate [lysosome] + 25 cysteine [lysosome] + 298 glutamate [lysosome] + 230 glutamine [lysosome] + 207 glycine [lysosome] + 115 histidine [lysosome] + 285 isoleucine [lysosome] + 533 leucine [lysosome] + 357 lysine [lysosome] + 79 methionine [lysosome] + 224 phenylalanine [lysosome] + 2280 Pi [lysosome] + 171 proline [lysosome] + 392 serine [lysosome] + 300 threonine [lysosome] + 37 tryptophan [lysosome] + 151 tyrosine [lysosome] + 252 valine [lysosome] | several | - | - | -
(No10) | 1.78063e-06 prot_O60911 [peroxisome] + pmet_HMR_5265 [lysosome] => 2280 ADP [lysosome] + 275 alanine [lysosome] + 150 arginine [lysosome] + 247 asparagine [lysosome] + 233 aspartate [lysosome] + 25 cysteine [lysosome] + 298 glutamate [lysosome] + 230 glutamine [lysosome] + 207 glycine [lysosome] + 115 histidine [lysosome] + 285 isoleucine [lysosome] + 533 leucine [lysosome] + 357 lysine [lysosome] + 79 methionine [lysosome] + 224 phenylalanine [lysosome] + 2280 Pi [lysosome] + 171 proline [lysosome] + 392 serine [lysosome] + 300 threonine [lysosome] + 37 tryptophan [lysosome] + 151 tyrosine [lysosome] + 252 valine [lysosome] | several | - | - | -
(No11) | 3.0525e-06 prot_P43235 [peroxisome] + pmet_HMR_5265 [lysosome] => 2280 ADP [lysosome] + 275 alanine [lysosome] + 150 arginine [lysosome] + 247 asparagine [lysosome] + 233 aspartate [lysosome] + 25 cysteine [lysosome] + 298 glutamate [lysosome] + 230 glutamine [lysosome] + 207 glycine [lysosome] + 115 histidine [lysosome] + 285 isoleucine [lysosome] + 533 leucine [lysosome] + 357 lysine [lysosome] + 79 methionine [lysosome] + 224 phenylalanine [lysosome] + 2280 Pi [lysosome] + 171 proline [lysosome] + 392 serine [lysosome] + 300 threonine [lysosome] + 37 tryptophan [lysosome] + 151 tyrosine [lysosome] + 252 valine [lysosome] | several | - | - | -
(No12) | 6.31313e-06 prot_P25774 [peroxisome] + pmet_HMR_5265 [lysosome] => 2280 ADP [lysosome] + 275 alanine [lysosome] + 150 arginine [lysosome] + 247 asparagine [lysosome] + 233 aspartate [lysosome] + 25 cysteine [lysosome] + 298 glutamate [lysosome] + 230 glutamine [lysosome] + 207 glycine [lysosome] + 115 histidine [lysosome] + 285 isoleucine [lysosome] + 533 leucine [lysosome] + 357 lysine [lysosome] + 79 methionine [lysosome] + 224 phenylalanine [lysosome] + 2280 Pi [lysosome] + 171 proline [lysosome] + 392 serine [lysosome] + 300 threonine [lysosome] + 37 tryptophan [lysosome] + 151 tyrosine [lysosome] + 252 valine [lysosome] | several | - | - | -
(No13) | 7.63126e-07 prot_P07858 [peroxisome] + pmet_HMR_5265 [lysosome] => 2280 ADP [lysosome] + 275 alanine [lysosome] + 150 arginine [lysosome] + 247 asparagine [lysosome] + 233 aspartate [lysosome] + 25 cysteine [lysosome] + 298 glutamate [lysosome] + 230 glutamine [lysosome] + 207 glycine [lysosome] + 115 histidine [lysosome] + 285 isoleucine [lysosome] + 533 leucine [lysosome] + 357 lysine [lysosome] + 79 methionine [lysosome] + 224 phenylalanine [lysosome] + 2280 Pi [lysosome] + 171 proline [lysosome] + 392 serine [lysosome] + 300 threonine [lysosome] + 37 tryptophan [lysosome] + 151 tyrosine [lysosome] + 252 valine [lysosome] | several | - | - | -
(No14) | 6.66773e-06 prot_Q5IS74 [peroxisome] + pmet_HMR_5265 [lysosome] => 2280 ADP [lysosome] + 275 alanine [lysosome] + 150 arginine [lysosome] + 247 asparagine [lysosome] + 233 aspartate [lysosome] + 25 cysteine [lysosome] + 298 glutamate [lysosome] + 230 glutamine [lysosome] + 207 glycine [lysosome] + 115 histidine [lysosome] + 285 isoleucine [lysosome] + 533 leucine [lysosome] + 357 lysine [lysosome] + 79 methionine [lysosome] + 224 phenylalanine [lysosome] + 2280 Pi [lysosome] + 171 proline [lysosome] + 392 serine [lysosome] + 300 threonine [lysosome] + 37 tryptophan [lysosome] + 151 tyrosine [lysosome] + 252 valine [lysosome] | several | - | - | -
(No15) | 7.63126e-07 prot_P56202 [peroxisome] + pmet_HMR_5265 [lysosome] => 2280 ADP [lysosome] + 275 alanine [lysosome] + 150 arginine [lysosome] + 247 asparagine [lysosome] + 233 aspartate [lysosome] + 25 cysteine [lysosome] + 298 glutamate [lysosome] + 230 glutamine [lysosome] + 207 glycine [lysosome] + 115 histidine [lysosome] + 285 isoleucine [lysosome] + 533 leucine [lysosome] + 357 lysine [lysosome] + 79 methionine [lysosome] + 224 phenylalanine [lysosome] + 2280 Pi [lysosome] + 171 proline [lysosome] + 392 serine [lysosome] + 300 threonine [lysosome] + 37 tryptophan [lysosome] + 151 tyrosine [lysosome] + 252 valine [lysosome] | several | - | - | -
(No16) | 9.57854e-05 prot_Q9UBX1 [peroxisome] + pmet_HMR_5265 [lysosome] => 2280 ADP [lysosome] + 275 alanine [lysosome] + 150 arginine [lysosome] + 247 asparagine [lysosome] + 233 aspartate [lysosome] + 25 cysteine [lysosome] + 298 glutamate [lysosome] + 230 glutamine [lysosome] + 207 glycine [lysosome] + 115 histidine [lysosome] + 285 isoleucine [lysosome] + 533 leucine [lysosome] + 357 lysine [lysosome] + 79 methionine [lysosome] + 224 phenylalanine [lysosome] + 2280 Pi [lysosome] + 171 proline [lysosome] + 392 serine [lysosome] + 300 threonine [lysosome] + 37 tryptophan [lysosome] + 151 tyrosine [lysosome] + 252 valine [lysosome] | several | - | - | -